Purine metabolism in Saccharomyces cerevisiae S288C
Subsystem of The Consensus Genome-Scale Metabolic Model of Yeast (hongzhonglu/digital_cell_course), a genome-scale metabolic model of Saccharomyces cerevisiae S288C. It holds 98 reactions and 57 genes.

- 3',5'-cyclic dAMP + H2O -> dAMP + H+ in the cytoplasm. 3',5'-cyclic-nucleotide phosphodiesterase (EC 3.1.4.53), encoded by PDE2.
- dAMP + H2O -> 2'-deoxyadenosine + phosphate in the cytoplasm. 5'-nucleotidase (dAMP), encoded by YGK1 or YBR242W.
- 2'-deoxyadenosine + H+ + H2O -> 2'-deoxyinosine + ammonium in the cytoplasm. deoxyadenosine deaminase (EC 3.5.4.2), encoded by AAH1.
- ATP + dAMP <-> ADP + dADP in the cytoplasm. deoxyadenylate kinase, encoded by FAP7.
- dATP + GMP <-> dADP + GDP in the cytoplasm. guanylate kinase (GMP:dATP) (EC 2.7.4.8), encoded by GUK1.
- ATP + dADP -> ADP + dATP in the cytoplasm. nucleoside diphosphate kinase (EC 2.7.4.6), encoded by YNK1.
- dATP + H+ + H2O -> ammonium + dITP in the cytoplasm. dATP deamination, no gene assigned.
- ATP + dIDP <-> ADP + dITP in the cytoplasm. nucleoside diphosphate kinase (EC 2.7.4.6), encoded by YNK1.
- dATP + H2O -> dAMP + diphosphate + H+ in the cytoplasm. Inosine triphosphate pyrophosphatase (ITPase) (Inosine triphosphatase) (EC 3.6.1.9) (Hydroxylaminopurine sensitivity protein 1) (Non-canonical purine NTP pyrophosphatase) (Non-standard purine NTP pyrophosphatase) (Nucleoside-triphosphate diphosphatase) (Nucleoside-triphosphate pyrophosphatase) (NTPase), encoded by HAM1. added after new annotation (PR #142)
- dATP + H2O -> dADP + H+ + phosphate in the cytoplasm. Endopolyphosphatase (EC 3.6.1.10) (Deoxyadenosine triphosphate phosphohydrolase) (dATP phosphohydrolase) (EC 3.6.1.-) (Exopolyphosphatase) (EC 3.6.1.11) (Phosphate metabolism protein 5), encoded by PPN1. added after new annotation (PR #142)
- dADP + H+ + H2O -> ammonium + dIDP in the cytoplasm. dADP deamination, no gene assigned.
- 3',5'-cyclic IMP + H2O -> H+ + IMP in the cytoplasm. 3',5'-cyclic-nucleotide phosphodiesterase (EC 3.1.4.53), encoded by PDE2.
- H2O + IMP -> inosine + phosphate in the cytoplasm. 5'-nucleotidase (IMP) (EC 3.1.3.99), encoded by ISN1. PMID 12735798.
- inosine + phosphate <-> alpha-D-ribose 1-phosphate(2-) + hypoxanthine in the cytoplasm. inosine phosphorylase (EC 2.4.2.1), encoded by PNP1. PMID 23670538.
- guanosine + phosphate <-> alpha-D-ribose 1-phosphate(2-) + guanine in the cytoplasm. guanosine phosphorylase (EC 2.4.2.1), encoded by PNP1. PMID 23670538.
- adenosine + phosphate <-> adenine + alpha-D-ribose 1-phosphate(2-) in the cytoplasm. adenosine phosphorylase (EC 2.4.2.1), encoded by PNP1. New rxns from databases curation (PR #304)
- adenine + H+ + H2O -> ammonium + hypoxanthine in the cytoplasm. adenine deaminase (EC 3.5.4.2), encoded by AAH1.
- hypoxanthine + PRPP -> diphosphate + IMP in the cytoplasm. hypoxanthine phosphoribosyltransferase (Hypoxanthine) (EC 2.4.2.8), encoded by HPT1.
- GTP + IMP + L-aspartate -> adenylo-succinate + GDP + 2 H+ + phosphate in the cytoplasm. adenylosuccinate synthase (EC 6.3.4.4), encoded by ADE12.
- adenylo-succinate <-> AMP + fumarate in the cytoplasm. adenylosuccinate lyase (EC 4.3.2.2), encoded by ADE13.
- H2O + IMP + NAD -> H+ + NADH + xanthosine-5-phosphate in the cytoplasm. IMP dehydrogenase (EC 1.1.1.205), encoded by IMD2 or IMD3 or IMD4. PMID 11003640.
- ATP + H2O + L-glutamine + xanthosine-5-phosphate -> AMP + diphosphate + GMP + 2 H+ + L-glutamate in the cytoplasm. GMP synthase (EC 6.3.5.2), encoded by GUA1.
- ATP + GMP -> ADP + GDP in the cytoplasm. guanylate kinase (EC 2.7.4.8), encoded by GUK1.
- GMP + H2O -> guanosine + phosphate in the cytoplasm. 5'-nucleotidase (GMP), encoded by PHM8. PMID 23670538.
- ATP + guanosine -> ADP + GMP + H+ in the cytoplasm. guanosine kinase, no gene assigned.
- H2O + xanthosine-5-phosphate -> phosphate + xanthosine in the cytoplasm. 5'-nucleotidase (XMP), no gene assigned.
- phosphoribosyl-formamido-carboxamide <-> H2O + IMP in the cytoplasm. inosine monophosphate cyclohydrolase (EC 2.1.2.3, 3.5.4.10), encoded by ADE16 or ADE17.
- adenine + PRPP -> AMP + diphosphate in the cytoplasm. adenine phosphoribosyltransferase (EC 2.4.2.7), encoded by APT2 or APT1. PMID 9864350.
- guanine + H+ + H2O -> 9H-xanthine + ammonium in the cytoplasm. guanine deaminase (EC 3.5.4.3), encoded by GUD1. PMID 15565584.
- 9H-xanthine + PRPP -> diphosphate + xanthosine-5-phosphate in the cytoplasm. xanthine phosphoribosyltransferase (EC 2.4.2.-), encoded by XPT1.
- guanine + PRPP -> diphosphate + GMP in the cytoplasm. guanine phosphoribosyltransferase (EC 2.4.2.8), encoded by HPT1.
- 2'-deoxyguanosine + phosphate <-> guanine + 2-deoxy-D-ribose 1-phosphate in the cytoplasm. deoxyguanosine phosphorylase (EC 2.4.2.1), encoded by PNP1. New rxns from databases curation (PR #304)
- ATP + inosine -> ADP + H+ + IMP in the cytoplasm. insosine kinase, no gene assigned.
- 3',5'-cyclic CMP + H2O -> CMP + H+ in the cytoplasm. 3',5'-cyclic-nucleotide phosphodiesterase (EC 3.1.4.53), encoded by PDE2.
- AMP + H+ + H2O -> ammonium + IMP in the cytoplasm. adenosine monophosphate deaminase (EC 3.5.4.6), encoded by AMD1.
- ATP -> 3',5'-cyclic AMP + diphosphate in the cytoplasm. adenylate cyclase (EC 4.6.1.1), encoded by CYR1.
- 3',5'-cyclic AMP + H2O -> AMP + H+ in the cytoplasm. 3',5'-cyclic-nucleotide phosphodiesterase (EC 3.1.4.17, 3.1.4.53), encoded by PDE1 or PDE2.
- AMP + ATP -> 2 ADP in the cytoplasm. adenylate kinase (EC 2.7.4.3), encoded by FAP7 or ADK1.
- AMP + ATP -> 2 ADP in the mitochondrion. adenylate kinase (EC 2.7.4.10), encoded by ADK2.
- AMP + GTP <-> ADP + GDP in the mitochondrion. adenylate kinase (GTP) (EC 2.7.4.10), encoded by ADK2.
- allantoin + H2O <-> allantoate + H+ in the cytoplasm. allantoinase, reaction (EC 3.5.2.5), encoded by DAL1. PMID 4604238.
- allantoate + H2O <-> urea + ureidoglycolic acid in the cytoplasm. allantoate amidinohydrolase (EC 3.5.3.4), encoded by DAL2. PMID 4604238. KEGG ID curated (PR #220)
- 2 H+ + H2O + ureidoglycolic acid -> 2 ammonium + CO2 + glyoxylate in the cytoplasm. ureidoglycolate hydrolase (EC 4.3.2.3), encoded by DAL3. PMID 1776360.
- ureidoglycolic acid -> glyoxylate + urea in the cytoplasm. ureidoglycolate hydrolase (EC 4.3.2.3), encoded by DAL3. New rxns from databases curation (PR #304)
- ADP + ATP + H+ -> P(1),P(4)-bis(5'-adenosyl) tetraphosphate + phosphate in the cytoplasm. ATP adenylyltransferase (EC 2.7.7.5, 2.7.7.53), encoded by APA2.
- H2O + P(1),P(4)-bis(5'-adenosyl) tetraphosphate <-> 2 ADP + 2 H+ in the cytoplasm. Ap4A hydrolase (EC 3.6.1.29), encoded by HNT2.
- ADP + GTP + H+ -> P1-(5'-adenosyl),P4-(5'-guanosyl) tetraphosphate + phosphate in the cytoplasm. ATP adenylyltransferase (EC 2.7.7.5, 2.7.7.53), encoded by APA1.
- GDP + GTP + H+ -> P(1),P(4)-bis(5'-guanosyl) tetraphosphate + phosphate in the cytoplasm. ATP adenylyltransferase (EC 2.7.7.5, 2.7.7.53), encoded by APA1.
- ADP + H2O -> AMP + H+ + phosphate in the cytoplasm. nucleoside diphosphatase (EC 3.6.1.5), encoded by YND1. PMID 10409709.
- GDP + H2O -> GMP + H+ + phosphate in the cytoplasm. nucleoside diphosphatase (EC 3.6.1.5), encoded by YND1. PMID 10409709.
- ATP + GDP -> ADP + GTP in the cytoplasm. nucleoside diphosphate kinase (EC 2.7.4.6), encoded by YNK1.
- GTP + H2O -> GDP + H+ + phosphate in the cytoplasm. nucleoside triphosphatase (EC 3.6.1.5), encoded by FUN12 or DNM1 or YND1. PMID 10409709.
- GDP + H2O -> GMP + H+ + phosphate in the Golgi. nucleoside-diphosphatase (GDP), Golgi (EC 3.6.1.42), encoded by GDA1.
- H2O + L-glutamine + PRPP -> 5-phosphoribosylamine + diphosphate + L-glutamate in the cytoplasm. phosphoribosylpyrophosphate amidotransferase (EC 2.4.2.14), encoded by ADE4.
- 5-phosphoribosylamine + ATP + L-glycine -> 5-phospho-ribosyl-glycineamide + ADP + H+ + phosphate in the cytoplasm. phosphoribosylglycinamidine synthetase (EC 6.3.3.1, 6.3.4.13), encoded by ADE57.
- 10-formyl-THF + 5-phospho-ribosyl-glycineamide -> 5'-phosphoribosyl-N-formylglycineamide + H+ + THF in the cytoplasm. glycinamide ribotide transformylase (EC 2.1.2.2), encoded by ADE8.
- 5'-phosphoribosyl-N-formylglycineamide + ATP + H2O + L-glutamine -> 5'-phosphoribosyl-N-formylglycineamidine + ADP + H+ + L-glutamate + phosphate in the cytoplasm. 5'-phosphoribosylformyl glycinamidine synthetase (EC 6.3.5.3), encoded by ADE6.
- 5'-phosphoribosyl-N-formylglycineamidine + ATP -> 5'-phosphoribosyl-5-aminoimidazole + ADP + H+ + phosphate in the cytoplasm. phopshoribosylaminoimidazole synthetase (EC 6.3.3.1, 6.3.4.13), encoded by ADE57. MetaNetX ID curated (PR #220) | alternative MetaNetX ID MNXR108734 (PR #220) | model.S(601,678) curated (PR #222)
- 5'-phosphoribosyl-5-aminoimidazole + CO2 -> H+ + phosphoribosyl-carboxy-aminoimidazole in the cytoplasm. phosphoribosylaminoimidazole-carboxylase (EC 4.1.1.21), encoded by ADE2. alternative MetaNetX ID MNXR136160 (PR #220) | KEGG ID curated (PR #220) | alternative KEGG ID "R07404, R7405" (PR #220) | model.S(288,700) curated (PR #222) | model.S(324,700) curated (PR #222) | model.S(610,700) curated (PR #222) | model.S(1035,700) curated (PR #222)
- ATP + L-aspartate + phosphoribosyl-carboxy-aminoimidazole -> 5'-phosphoribosyl-4-(N-succinocarboxamide)-5-aminoimidazole + ADP + 2 H+ + phosphate in the cytoplasm. phosphoribosyl amino imidazolesuccinocarbozamide synthetase (EC 6.3.2.6), encoded by ADE1. model.S(601,697) curated (PR #222)
- 5'-phosphoribosyl-4-(N-succinocarboxamide)-5-aminoimidazole -> AICAR + fumarate in the cytoplasm. adenylosuccinate lyase (AICAR) (EC 4.3.2.2), encoded by ADE13.
- 10-formyl-THF + AICAR <-> phosphoribosyl-formamido-carboxamide + THF in the cytoplasm. phosphoribosylaminoimidazolecarboxamide formyltransferase (EC 2.1.2.3, 3.5.4.10), encoded by ADE16 or ADE17.
- guanosine + phosphate <-> alpha-D-ribose 1-phosphate(2-) + guanine in the mitochondrion. guanosine phosphorylase (EC 2.4.2.1), encoded by PNP1. PMID 23670538.
- ATP + H+ + TRX1 -> dATP + H2O + TRX1 disulphide in the cytoplasm. ribonucleoside-triphosphate reductase (ATP), encoded by TRX2. alternative MetaNetX ID MNXR137376 (PR #220) | model.S(601,741) curated (PR #222)
- GTP + H+ + TRX1 -> dGTP + H2O + TRX1 disulphide in the cytoplasm. ribonucleoside-triphosphate reductase (GTP), encoded by TRX2. alternative MetaNetX ID MNXR137377 (PR #220) | model.S(601,743) curated (PR #222)
- dGTP + H2O -> dGDP + H+ + phosphate in the cytoplasm. nucleoside-triphosphatase (dGTP), no gene assigned.
- ATP + dGMP <-> ADP + dGDP in the cytoplasm. deoxyguanylate kinase (dGMP:ATP) (EC 2.7.4.8), encoded by GUK1.
- ATP + dGDP -> ADP + dGTP in the cytoplasm. nucleoside diphosphate kinase (EC 2.7.4.6), encoded by YNK1.
- dGTP + H2O -> dGMP + diphosphate + H+ in the cytoplasm. 2'-Deoxyguanosine 5'-triphosphate diphosphohydrolase (EC 3.6.1.9), encoded by HAM1. added after new annotation (PR #142)
- dGMP + H2O -> 2'-deoxyguanosine + phosphate in the cytoplasm. 5'-nucleotidase (dGMP), encoded by YGK1 or YBR242W.
- dGDP + H2O -> dGMP + H+ + phosphate in the cytoplasm. nucleoside-diphosphatase (dGDP), no gene assigned.
- ADP + H+ + TRX1 -> dADP + H2O + TRX1 disulphide in the cytoplasm. ribonucleotide reductase (EC 1.17.4.1), encoded by RNR1 or RNR4 or RNR3 or RNR2. alternative MetaNetX ID MNXR137337 (PR #220) | model.S(601,745) curated (PR #222)
- ADP + H+ + TRX1 -> dADP + H2O + TRX1 disulphide in the nucleus. ribonucleotide reductase (EC 1.17.4.1), encoded by RNR1 or RNR4 or RNR3 or RNR2. alternative MetaNetX ID MNXR137337 (PR #220) | model.S(607,746) curated (PR #222)
- GDP + H+ + TRX1 -> dGDP + H2O + TRX1 disulphide in the cytoplasm. ribonucleotide reductase (EC 1.17.4.1), encoded by RNR1 or RNR4 or RNR3 or RNR2. alternative MetaNetX ID MNXR137338 (PR #220) | model.S(601,749) curated (PR #222)
- GDP + H+ + TRX1 -> dGDP + H2O + TRX1 disulphide in the nucleus. ribonucleotide reductase (EC 1.17.4.1), encoded by RNR1 or RNR4 or RNR3 or RNR2. alternative MetaNetX ID MNXR137338 (PR #220) | model.S(607,750) curated (PR #222)
- AMP + H2O -> adenosine + phosphate in the cytoplasm. 5'-nucleotidase (AMP), no gene assigned.
- adenosine + H+ + H2O -> ammonium + inosine in the cytoplasm. adenosine deaminase (EC 3.5.4.2), encoded by AAH1.
- adenosine + ATP -> ADP + AMP + H+ in the cytoplasm. adenosine kinase (EC 2.7.1.20), encoded by ADO1.
- ATP + H+ + H2O -> ammonium + ITP in the cytoplasm. ATP deamination, no gene assigned.
- H2O + ITP -> H+ + IDP + phosphate in the cytoplasm. nucleoside triphosphatase (EC 3.6.1.5), encoded by YND1.
- H2O + IDP -> H+ + IMP + phosphate in the cytoplasm. nucleoside diphosphatase (EC 3.6.1.5), encoded by YND1.
- ATP + IDP -> ADP + ITP in the cytoplasm. nucleoside diphosphate kinase (EC 2.7.4.6), encoded by YNK1.
- ADP + H+ + H2O -> ammonium + IDP in the cytoplasm. ADP deamination, no gene assigned.
- H2O + ADP-D-ribose 1''-phosphate <-> phosphate + ADP-ribose in the cytoplasm. ADP-ribose 1''-phosphate phosphatase (EC 3.1.3.84) (EC 3.2.2.-) ([Protein ADP-ribosylglutamate] hydrolase), encoded by POA1 or PDL32. added after new annotation (PR #142)
- H2O + ADP-ribose <-> AMP + 2 H+ + D-ribofuranose 5-phosphate in the cytoplasm. ADP-ribose pyrophosphatase (EC 3.6.1.13) (ADP-ribose diphosphatase) (ADP-ribose phosphohydrolase) (Adenosine diphosphoribose pyrophosphatase) (ADPR-PPase), encoded by YSA1. added after new annotation (PR #142)
- H2O + ribonucleoside 5'-triphosphate -> diphosphate + H+ + ribonucleoside 5'-phosphate in the cytoplasm. nucleoside-triphosphate diphosphohydrolase (EC 3.6.1.9), encoded by HAM1. added after new annotation (PR #142)
- dTTP + H2O -> diphosphate + dTMP + H+ in the cytoplasm. dTTP diphosphohydrolase (EC 3.6.1.9), encoded by HAM1. added after new annotation (PR #142)
- H2O + 2'-deoxyribonucleoside 5'-triphosphate <-> diphosphate + H+ + 2'-deoxyribonucleoside 5'-phosphate in the cytoplasm. Inosine triphosphate pyrophosphatase (ITPase) (Inosine triphosphatase) (EC 3.6.1.9) (Hydroxylaminopurine sensitivity protein 1) (Non-canonical purine NTP pyrophosphatase) (Non-standard purine NTP pyrophosphatase) (Nucleoside-triphosphate diphosphatase) (Nucleoside-triphosphate pyrophosphatase) (NTPase), encoded by HAM1. added after new annotation (PR #142)
- H2O + polyphosphate <-> H+ + 2 phosphate in the cytoplasm. Polyphosphate phosphohydrolase (EC 3.6.1.10, 3.6.1.-, 3.6.1.11), encoded by PPX1 or PPN1. added after new annotation (PR #142)
- H2O + 3'-GMP -> guanosine + phosphate in the cytoplasm. Guanosine 3'-phosphate phosphohydrolase (EC 3.1.3.6), no gene assigned. added after the Biolog update (PR #149); rhea:27862;3'-GMP_P Source
- H2O + 3'-AMP -> adenosine + phosphate in the cytoplasm. adenosine 3'-phosphate phosphohydrolase (EC 3.1.3.6), no gene assigned. added after the Biolog update (PR #149); rhea:27898;3'-AMP_P Source
- H2O + triphosphate -> diphosphate + phosphate in the cytoplasm. Triphosphate phosphohydrolase (EC 3.6.1.25), encoded by PPX1 or PPN1. added after the Biolog update (PR #149); rhea:14157;triphosphate_P Source
- H2O + 2',3'-cyclic GMP -> H+ + guanosine 2'-monophosphate in the cytoplasm. cyclic phosphodiesterase (EC 3.1.4.37), encoded by CPD1. added after the Biolog update (PR #149); rhea:37211;guanosine 2'-monophosphate_P Source
- H2O + guanosine 2'-monophosphate -> guanosine + phosphate in the cytoplasm. alkaline phosphatase (EC 3.1.3.-), no gene assigned. added after the Biolog update (PR #149); metacyc:RXN-14512;guanosine 2'-monophosphate_P Source
- adenosine 2'-phosphate + H2O -> adenosine + phosphate in the cytoplasm. alkaline phosphatase (EC 3.1.3.-), no gene assigned. added after the Biolog update (PR #149); rhea:37343;adenosine 2'-phosphate_P Source
- GTP -> 3',5'-cyclic GMP + diphosphate in the cytoplasm. guanylate cyclase (EC 4.6.1.2), encoded by CYR1. New rxns from databases curation (PR #304)
- 3',5'-cyclic GMP + H2O -> GMP + H+ in the cytoplasm. 3',5'-cyclic-nucleotide phosphodiesterase (EC 3.1.4.53), encoded by PDE2.
- H2O + P(1),P(3)-bis(5'-adenosyl) triphosphate -> ADP + AMP + 2 H+ in the cytoplasm. bis(5'-adenosyl)-triphosphatase (EC 3.6.1.29), encoded by HNT2. New rxns from databases curation (PR #304)

Genes: PDE1, PDE2, ISN1, ADE6, AAH1, APT2, APT1, ADO1, AMD1, CYR1, FAP7, ADK1, ADK2, ADE13, ADE12, DAL2, DAL1, HNT2, APA2, APA1, GUK1, ADE8, GUA1, GUD1, HPT1, IMD2, IMD3, IMD4, ADE16, ADE17, YND1, YNK1, FUN12, DNM1, GDA1, ADE57, ADE1, ADE2, ADE4, PNP1, TRX2, RNR1, RNR4, RNR3, RNR2, DAL3, XPT1, YGK1, YBR242W, PHM8, POA1, PDL32, YSA1, HAM1, PPX1, PPN1, CPD1